Nucleotide interconversion in Helicobacter pylori Hp P 23
Subsystem of AGORA2 Helicobacter pylori Hp P 23, a genome-scale metabolic model of Helicobacter pylori Hp P 23, version 2.01. It holds 44 reactions and 26 genes.
Reactions are grouped by the subsystem they have in other AGORA2 strains.

1. 2,3-Cyclic UMP 3-nucleotidohydrolase (23PDE2), EC 3.1.4.16
   2,3-cyclic UMP(1-) + H2O -> 3-UMP(2-) + H+  (cytoplasm)
   Genes: WP_000737644.1 or AYS43_RS01160

2. 2,3-Cyclic CMP 3-nucleotidohydrolase (23PDE4), EC 3.1.4.16
   2,3-Cyclic CMP + H2O -> 3-cmp + H+  (cytoplasm)
   Genes: WP_000737644.1 or AYS43_RS01160

3. 2,3-Cyclic AMP 3-nucleotidohydrolase (23PDE7), EC 3.1.4.16
   2,3-Cyclic AMP + H2O -> 3-AMP(2-) + H+  (cytoplasm)
   Genes: AYS43_RS01160 or WP_000737644.1

4. 2,3-Cyclic GMP 3-nucleotidohydrolase (23PDE9), EC 3.1.4.16
   2,3-Cyclic GMP + H2O -> 3-GMP + H+  (cytoplasm)
   Genes: AYS43_RS01160 or WP_000737644.1

5. Adenylate Kinase (ADK1), EC 2.7.4.3
   AMP + ATP <-> 2 ADP  (cytoplasm)
   Genes: WP_000811200.1 or AYS43_RS04660

6. adenylate kinase (Inorganic triphosphate) (ADK2), EC 2.7.4.3
   AMP + triphosphate(5-) <-> ADP + Diphosphate  (cytoplasm)
   Genes: WP_000811200.1 or AYS43_RS04660

7. Adenosine Kinase (ADNK1), EC 2.7.1.20, 2.7.1.74
   Adenosine + ATP -> ADP + AMP + H+  (cytoplasm)
   Genes: WP_000243271.1 or AYS43_RS05710

8. 3, 5-Bisphosphate Nucleotidase (BPNT), EC 3.1.3.7, 3.1.3.97
   H2O + adenosine 3,5-bismonophosphate(4-) -> AMP + phosphate  (cytoplasm)

9. Cytidylate Kinase (CMP) (CYTK1), EC 2.7.4.14, 2.7.4.25
   ATP + CMP <-> ADP + CDP  (cytoplasm)

10. Nucleoside-Diphosphate Kinase (ATP:CDP) (NDPK3), EC 2.7.4.6
   ATP + CDP <-> ADP + CTP  (cytoplasm)
   Genes: AYS43_RS01670 or WP_000813757.1

11. dCTP deaminase (DCTPD2), EC 3.5.4.13
   CTP + H2O + H+ -> Ammonium + UTP  (cytoplasm)
   Genes: WP_000523106.1 or AYS43_RS01885

12. CTP Synthase (NH3) (CTPS1), EC 6.3.4.2
   ATP + Ammonium + UTP -> ADP + CTP + 2 H+ + phosphate  (cytoplasm)
   Genes: AYS43_RS03565

13. Nucleoside-Diphosphate Kinase (ATP:UDP) (NDPK2), EC 2.7.4.6
   ATP + UDP <-> ADP + UTP  (cytoplasm)
   Genes: AYS43_RS01670 or WP_000813757.1

14. Ribonucleoside-Diphosphate Reductase (CDP) (RNDR3), EC 1.17.4.1
   CDP + Reduced thioredoxin -> dCDP + H2O + Oxidized thioredoxin  (cytoplasm)
   Genes: AYS43_RS01845 or AYS43_RS04950

15. Nucleoside-Diphosphate Kinase (ATP:dCDP) (NDPK7), EC 2.7.4.6
   ATP + dCDP <-> ADP + dCTP  (cytoplasm)
   Genes: AYS43_RS01670 or WP_000813757.1

16. dCTP deaminase (DCTPD), EC 3.5.4.13
   dCTP + H2O + H+ -> dUTP + Ammonium  (cytoplasm)
   Genes: WP_000523106.1 or AYS43_RS01885

17. Nucleoside-Diphosphate Kinase (ATP:dUDP) (NDPK6), EC 2.7.4.6
   ATP + dUDP <-> ADP + dUTP  (cytoplasm)
   Genes: AYS43_RS01670 or WP_000813757.1

18. Deoxyadenosine Deaminase (DADA), EC 3.5.4.4
   2-deoxyadenosine + H2O + H+ -> Deoxyinosine + Ammonium  (cytoplasm)
   Genes: WP_001901582.1

19. Deoxyguanylate Kinase (dGMP:ATP) (DGK1), EC 2.7.4.12, 2.7.4.13, 2.7.4.8
   ATP + dGMP <-> ADP + dGDP  (cytoplasm)
   Genes: WP_000551229.1 or AYS43_RS03430 or WP_000551229.1 or AYS43_RS03430

20. Nucleoside-Diphosphate Kinase (ATP:dGDP) (NDPK5), EC 2.7.4.6
   ATP + dGDP <-> ADP + dGTP  (cytoplasm)
   Genes: AYS43_RS01670 or WP_000813757.1

21. Deoxyuridine Phosphorylase (DURIPP), EC 2.4.2.1, 2.4.2.2, 2.4.2.3, 2.4.2.4
   Deoxyuridine + phosphate <-> 2-Deoxy-D-ribose 1-phosphate + uracil  (cytoplasm)
   Genes: AYS43_RS02545 or WP_000187648.1 or WP_000725437.1

22. Nucleoside-Diphosphate Kinase (ATP:GDP) (NDPK1), EC 2.7.4.6
   ATP + GDP <-> ADP + GTP  (cytoplasm)
   Genes: AYS43_RS01670 or WP_000813757.1

23. Nucleoside-Diphosphate Kinase (ATP:DIDP) (NDPK10), EC 2.7.4.6
   ATP + dIDP <-> ADP + dITP(4-)  (cytoplasm)
   Genes: WP_000813757.1

24. Nucleoside-Diphosphate Kinase (ATP:IDP) (NDPK9), EC 2.7.4.6
   ATP + IDP(3-) <-> ADP + ITP(3-)  (cytoplasm)
   Genes: AYS43_RS01670 or WP_000813757.1

25. ATP:nucleoside-phosphate phosphotransferase (NPPH)
   ATP + Nucleoside phosphate <-> ADP + Nucleoside diphosphate  (cytoplasm)
   Genes: WP_000551229.1 or AYS43_RS03430

26. guanosine-3,5-bis(diphosphate) 3-diphosphatase (PPGPPDP), EC 3.1.7.2
   H2O + Guanosine 3,5-bis(diphosphate) -> GDP + Diphosphate  (cytoplasm)
   Genes: AYS43_RS05425

27. Purine-Nucleoside Phosphorylase (Adenosine) (PUNP1), EC 2.4.2.1
   Adenosine + phosphate <-> Adenine + alpha-D-Ribose 1-phosphate  (cytoplasm)
   Genes: AYS43_RS02545 or WP_000725437.1 or WP_000187648.1

28. Purine-Nucleoside Phosphorylase (Xanthosine) (PUNP7), EC 2.4.2.-, 2.4.2.1
   phosphate + xanthosine <-> alpha-D-Ribose 1-phosphate + Xanthine  (cytoplasm)
   Genes: AYS43_RS02545 or WP_000725437.1 or WP_000187648.1

29. Ribonucleoside-Diphosphate Reductase (ADP) (RNDR1), EC 1.17.4.1
   ADP + Reduced thioredoxin -> dADP + H2O + Oxidized thioredoxin  (cytoplasm)
   Genes: AYS43_RS01845 or AYS43_RS04950

30. guanylate kinase (GMPdATP) (GK2), EC 2.7.4.8
   dATP + GMP <-> dADP + GDP  (cytoplasm)
   Genes: WP_000551229.1 or AYS43_RS03430

31. Nucleoside-Diphosphate Kinase (ATP:dADP) (NDPK8), EC 2.7.4.6
   ATP + dADP <-> ADP + dATP  (cytoplasm)
   Genes: AYS43_RS01670 or WP_000813757.1

32. ATP:AMP Phosphotransferase Ec:2.7.4.11 (r0345)
   ATP + dAMP(2-) <-> ADP + dADP  (cytoplasm)
   Genes: WP_000811200.1 or AYS43_RS04660

33. Ribonucleoside-Diphosphate Reductase (GDP) (RNDR2), EC 1.17.4.1
   GDP + Reduced thioredoxin -> dGDP + H2O + Oxidized thioredoxin  (cytoplasm)
   Genes: AYS43_RS01845 or AYS43_RS04950

34. Ribonucleoside-Diphosphate Reductase (UDP) (RNDR4), EC 1.17.4.1
   Reduced thioredoxin + UDP -> dUDP + H2O + Oxidized thioredoxin  (cytoplasm)
   Genes: AYS43_RS01845 or AYS43_RS04950

35. ATP:dUMP Phosphotransferase (URIDK3), EC 3.2.1.18
   ATP + dUMP <-> ADP + dUDP  (cytoplasm)
   Genes: WP_000551229.1 or AYS43_RS03430 or WP_000289720.1

36. Thymidylate Synthase (TMDS), EC 2.1.1.45
   dUMP + 5,10-Methylenetetrahydrofolate -> 7,8-Dihydrofolate + dTMP  (cytoplasm)

37. DTMP Kinase (DTMPK), EC 2.7.4.12, 2.7.4.13, 2.7.4.9
   ATP + dTMP -> ADP + dTDP  (cytoplasm)
   Genes: AYS43_RS06910 or WP_000289720.1

38. Nucleoside-Diphosphate Kinase (ATP:dTDP) (NDPK4), EC 2.7.4.6
   ATP + dTDP <-> ADP + dTTP  (cytoplasm)
   Genes: AYS43_RS01670 or WP_000813757.1

39. UMP Kinase (UMPK), EC 2.7.4.14, 2.7.4.22, 2.7.4.4
   ATP + UMP <-> ADP + UDP  (cytoplasm)
   Genes: WP_000811200.1 or AYS43_RS04660 or AYS43_RS03430 or WP_000551229.1

40. Adenylosuccinate Synthase (ADSS), EC 6.3.4.4
   L-aspartate + GTP + IMP -> N6-(1,2-Dicarboxyethyl)-AMP + GDP + 2 H+ + phosphate  (cytoplasm)
   Genes: AYS43_RS03115

41. Guanylate Kinase (GMP:ATP) (GK1), EC 2.7.4.8
   ATP + GMP <-> ADP + GDP  (cytoplasm)
   Genes: AYS43_RS03430 or WP_000551229.1 or WP_000551229.1 or AYS43_RS03430

42. GMP Reductase (GMPR), EC 1.7.1.7
   GMP + 2 H+ + NADPH -> IMP + NADP+ + Ammonium  (cytoplasm)
   Genes: AYS43_RS05820

43. IMP Dehydrogenase (IMPD), EC 1.1.1.205
   H2O + IMP + NAD+ -> H+ + NADH + Xanthosine 5-phosphate  (cytoplasm)
   Genes: AYS43_RS05700 or WP_001221722.1

44. GMP Synthase (GMPS2), EC 6.3.5.2
   ATP + L-glutamine + H2O + Xanthosine 5-phosphate -> AMP + L-glutamate + GMP + 2 H+ + Diphosphate  (cytoplasm)